One subsystem of I46 (AGStecher/OMM12-Resource), a genome-scale metabolic model of [Clostridium] innocuum: 4 reactions.

reaction | equation | compartment | EC | gene rule | PMID
D-glucose-6-phosphate aldose-ketose-isomerase | D-glucose-6-phosphate ⇌ D-fructose-6-phosphate | cytosol | 5.3.1.9 | - | -
beta-D-Glucose 6-phosphate ketol-isomerase | beta-D-Glucose 6-phosphate ⇌ D-fructose-6-phosphate | cytosol | 5.3.1.9 | - | -
alpha-D-Glucose 6-phosphate ketol-isomerase | D-glucose-6-phosphate ⇌ beta-D-Glucose 6-phosphate | cytosol | 5.3.1.9 | - | -
alpha-D-Glucose 6-phosphate ketol-isomerase | 6-O-phosphonato-alpha-D-glucopyranose ⇌ 6-O-phosphonato-beta-D-fructofuranose | cytosol | 5.3.1.9 | - | -

Subsystem: D-sorbitol biosynthesis I